Organism: Mus musculus
Category: Metabolic

Description:
A triglyceride (TG, triacylglycerol, TAG, or triacylglyceride) is an ester derived from glycerol and three fatty acids. Triglycerides are the main constituents of body fat in humans and other animals, as well as vegetable fat. They are also present in the blood to enable the bidirectional transference of adipose fat and blood glucose from the liver, and are a major component of human skin oils (Wikipedia). De novo biosynthesis of triglycerides is also known as the phosphatidic acid pathway, and it is mainly associated with the liver and adipose tissue. All membrane-localized enzymes are coloured dark green in the image. First, dihydroxyacetone phosphate (or glycerone phosphate) from glycolysis is used by the cytosolic enzyme glycerol-3-phosphate dehydrogenase [NAD(+)] to synthesize sn-glycerol 3-phosphate. Second, the mitochondrial outer membrane enzyme glycerol-3-phosphate acyltransferase esterifies an acyl-group to the sn-1 position of sn-glycerol 3-phosphate to form 1-acyl-sn-glycerol 3-phosphate (lysophosphatidic acid or LPA). The next three steps are localized to the endoplasmic reticulum membrane. The enzyme 1-acyl-sn-glycerol-3-phosphate acyltransferase converts LPA into phosphatidic acid (1,2-diacyl-sn-glycerol 3-phosphate) by esterifying an acyl-group to the sn-2 position of the glycerol backbone. Next, magnesium-dependent phosphatidate phosphatase catalyzes the conversion of phosphatidic acid into diacylglycerol. Last, the enzyme diacylglycerol O-acyltransferase synthesizes triacylglycerol from diacylglycerol and a fatty acyl-CoA.

Steps:
1. NADH + Dihydroxyacetone phosphate + Hydrogen Ion => NAD + Glycerol 3-phosphate; catalysed by Glycerol-3-phosphate dehydrogenase [NAD(+)], cytoplasmic (Gpd1)
2. Docosadienoyl-CoA + Glycerol 3-phosphate => Coenzyme A + LPA(22:2(13Z,16Z)/0:0); catalysed by Glycerol-3-phosphate acyltransferase 1, mitochondrial (Gpam)
3. Transport: LPA(22:2(13Z,16Z)/0:0) [Mitochondrial Outer Membrane] => LPA(22:2(13Z,16Z)/0:0) [Endoplasmic Reticulum Membrane]
4. LPA(22:2(13Z,16Z)/0:0) + Docosadienoyl-CoA => Coenzyme A + PA(22:2(13Z,16Z)/22:2(13Z,16Z)); catalysed by 1-acyl-sn-glycerol-3-phosphate acyltransferase beta (Agpat2)
5. Water + PA(22:2(13Z,16Z)/22:2(13Z,16Z)) => DG(22:2(13Z,16Z)/22:2(13Z,16Z)/0:0) + Phosphate; catalysed by Phosphatidate phosphatase LPIN1 (Lpin1)
6. Docosahexaenoyl-CoA + DG(22:2(13Z,16Z)/22:2(13Z,16Z)/0:0) => Coenzyme A + TG(22:2(13Z,16Z)/22:2(13Z,16Z)/22:6(4Z,7Z,10Z,13Z,16Z,19Z)); catalysed by Diacylglycerol O-acyltransferase 1 (Dgat1)

Linked pathways:
Glycolysis via Dihydroxyacetone phosphate

Proteins:
Diacylglycerol O-acyltransferase 1 (Dgat1, Q9Z2A7); Glycerol-3-phosphate acyltransferase 1, mitochondrial (Gpam, Q61586); Phosphatidate phosphatase LPIN1 (Lpin1, Q91ZP3); 1-acyl-sn-glycerol-3-phosphate acyltransferase beta (Agpat2, Q8K3K7); Glycerol-3-phosphate dehydrogenase [NAD(+)], cytoplasmic (Gpd1, P13707)

Metabolites:
Coenzyme A; DG(22:2(13Z,16Z)/22:2(13Z,16Z)/0:0); Dihydroxyacetone phosphate; Docosadienoyl-CoA; Docosahexaenoyl-CoA; Glycerol 3-phosphate; Hydrogen Ion; LPA(22:2(13Z,16Z)/0:0); NAD; NADH; PA(22:2(13Z,16Z)/22:2(13Z,16Z)); Phosphate; TG(22:2(13Z,16Z)/22:2(13Z,16Z)/22:6(4Z,7Z,10Z,13Z,16Z,19Z)); Water

Pathway: De Novo Triacylglycerol Biosynthesis TG(22:2(13Z,16Z)/22:2(13Z,16Z)/22:6(4Z,7Z,10Z,13Z,16Z,19Z)) (SMP0068324, PW069334)